seed.pwy614 in an organism or community that the file does not name
Subsystem of Bacillota_E_sp_3 (MetabioinfomicsLab/Sanguineti_2025_code), a genome-scale metabolic model of an organism or community that the file does not name. It holds 3 reactions and 1 gene.

- Indoleglycerol phosphate ⇌ indol + Glyceraldehyde3-phosphate in the cytosol. (1S,2R)-1-C-(indol-3-yl)glycerol 3-phosphate D-glyceraldehyde-3-phosphate-lyase (EC 4.2.1.20), encoded by mca_mca_bin_173119_contig_101047_5448_6764.
- L-Serine + indol → H2O + L-Tryptophan in the cytosol. L-serine hydro-lyase (adding indole; L-tryptophan-forming) (EC 4.2.1.20), encoded by mca_mca_bin_173119_contig_101047_5448_6764.
- L-Serine + Indoleglycerol phosphate → H2O + L-Tryptophan + Glyceraldehyde3-phosphate in the cytosol. L-serine hydro-lyase [adding 1-C-(indol-3-yl)glycerol 3-phosphate; L-tryptophan and glyceraldehyde-3-phosphate-forming] (EC 4.2.1.20), encoded by mca_mca_bin_173119_contig_101047_5448_6764.